Arginine and proline metabolism in Lactiplantibacillus plantarum
Subsystem of Lactobacillus plantarum strain E2C5 (Tjmoutinho/Lactobacillus), a genome-scale metabolic model of Lactiplantibacillus plantarum. It holds 21 reactions and 18 genes.
The model file names no subsystems; reactions are grouped by the subsystem or pathway that their identifiers have in BiGG, VMH, KEGG or MetaCyc, so a group may be only a fragment of its pathway.

1. Creatinine iminohydrolase (rxn02090_c), EC 3.5.4.1, 3.5.4.21
   H2O + H+ + Creatinine <=> NH3 + N-Methylhydantoin  (cytosol)
   Genes: 1590_._194_._peg_._2452

2. 1-Pyrroline-4-hydroxy-2-carboxylate aminohydrolase (decyclizing) (rxn01635_c), EC 3.5.4.22
   NH3 + 2,5-Dioxopentanoate => H2O + H+ + 1-Pyrroline-4-hydroxy-2-carboxylate  (cytosol)
   Genes: 1590_._194_._peg_._2454

3. gamma-glutamyl-gamma aminobutyric acid dehydrogenase (rxn05127_c), EC 1.2.1.-
   H2O + NADP + gamma-glutamyl-gamma-butyraldehyde => NADPH + 2 H+ + gamma-Glutamyl-GABA  (cytosol)
   Genes: 1590_._194_._peg_._2794

4. N2-Acetyl-L-ornithine:2-oxoglutarate aminotransferase (rxn01637_c), EC 2.6.1.11
   2-Oxoglutarate + N-Acetylornithine <=> L-Glutamate + 2-Acetamido-5-oxopentanoate  (cytosol)
   Genes: 1590_._194_._peg_._582

5. ATP:L-glutamate 5-phosphotransferase (rxn00179_c), EC 2.7.2.11
   ATP + L-Glutamate <=> ADP + L-Glutamyl 5-phosphate  (cytosol)
   Genes: 1590_._194_._peg_._138

6. L-glutamate-5-semialdehyde:NADP+ 5-oxidoreductase (phosphorylating) (rxn02373_c), EC 1.2.1.41
   NADPH + H+ + L-Glutamyl 5-phosphate => NADP + Phosphate + L-Glutamate5-semialdehyde  (cytosol)
   Genes: 1590_._194_._peg_._139

7. L-glutamate 5-semialdehyde dehydratase (spontaneous) (rxn02374_c)
   L-Glutamate5-semialdehyde => H2O + H+ + 1-Pyrroline-5-carboxylate  (cytosol)

8. L-Proline:NADP+ 5-oxidoreductase (rxn00931_c), EC 1.5.1.2
   NADP + L-Proline <=> NADPH + 2 H+ + 1-Pyrroline-5-carboxylate  (cytosol)
   Genes: 1590_._194_._peg_._753

9. L-Proline:NAD+ 5-oxidoreductase (rxn00929_c), EC 1.5.1.2
   NAD + L-Proline <=> NADH + 2 H+ + 1-Pyrroline-5-carboxylate  (cytosol)
   Genes: 1590_._194_._peg_._753

10. Acetyl-CoA:L-glutamate N-acetyltransferase (rxn00192_c), EC 2.3.1.1
   Acetyl-CoA + L-Glutamate => CoA + H+ + N-Acetyl-L-glutamate  (cytosol)
   Genes: 1590_._194_._peg_._580

11. N2-Acetyl-L-ornithine:L-glutamate N-acetyltransferase (rxn01636_c), EC 2.3.1.35
   L-Glutamate + N-Acetylornithine <=> Ornithine + N-Acetyl-L-glutamate  (cytosol)
   Genes: 1590_._194_._peg_._580

12. L-ornithine carboxy-lyase (putrescine-forming) (rxn00470_c), EC 4.1.1.17
   Ornithine + H+ => CO2 + Putrescine  (cytosol)
   Genes: 1590_._194_._peg_._3072

13. L-Arginine:4-aminobutanoate amidinotransferase (rxn01461_c), EC 2.1.4.1
   L-Arginine + GABA <=> Ornithine + 4-Guanidinobutanoate  (cytosol)
   Genes: 1590_._194_._peg_._4 or 1590_._194_._peg_._65

14. Carbamoyl-phosphate:L-ornithine carbamoyltransferase (rxn01019_c), EC 2.1.3.3
   Ornithine + Carbamoylphosphate => Phosphate + H+ + Citrulline  (cytosol)
   Genes: 1590_._194_._peg_._583

15. ATP:N-acetyl-L-glutamate 5-phosphotransferase (rxn01917_c), EC 2.7.2.8
   ATP + N-Acetyl-L-glutamate <=> ADP + n-acetylglutamyl-phosphate  (cytosol)
   Genes: 1590_._194_._peg_._581 or 1590_._194_._peg_._581

16. N-acetyl-L-glutamate-5-semialdehyde:NADP+ 5-oxidoreductase (phosphrylating) (rxn02465_c), EC 1.2.1.38
   NADPH + H+ + n-acetylglutamyl-phosphate => NADP + Phosphate + 2-Acetamido-5-oxopentanoate  (cytosol)
   Genes: 1590_._194_._peg_._579

17. 4-Guanidinobutanamide amidohydrolase (rxn02275_c), EC 3.5.1.4
   H2O + 4-Guanidinobutanamide => NH3 + 4-Guanidinobutanoate  (cytosol)
   Genes: 1590_._194_._peg_._510

18. carbamoyl-phosphate:N2-acetyl-L-ornithine carbamoyltransferase (rxn05012_c), EC 2.1.3.9
   Carbamoylphosphate + N-Acetylornithine => Phosphate + H+ + N-Acetyl-L-citrulline  (cytosol)
   Genes: 1590_._194_._peg_._1557 or 1590_._194_._peg_._3

19. 4-Aminobutyraldehyde:NAD+ oxidoreductase (rxn01459_c), EC 1.2.1.3
   H2O + NADP + 4-Aminobutanal => NADPH + 2 H+ + GABA  (cytosol)
   Genes: 1590_._194_._peg_._163

20. 4-aminobutanal:NAD+ 1-oxidoreductase (rxn01851_c), EC 1.2.1.-, 1.2.1.19, 1.2.1.3
   H2O + NAD + 4-Aminobutanal => NADH + 2 H+ + GABA  (cytosol)
   Genes: 1590_._194_._peg_._163 or 1590_._194_._peg_._2794

21. rxn05126 (rxn05126_c), EC 1.2.1.-
   H2O + NAD + gamma-glutamyl-gamma-butyraldehyde => NADH + 2 H+ + gamma-Glutamyl-GABA  (cytosol)
   Genes: 1590_._194_._peg_._2794